Pathway: Fatty acid metabolism - Hemicordylus capensis (graceful crag lizard) (part 1 of 2)
KEGG pathway hcg01212
Organism: Hemicordylus capensis (graceful crag lizard) (Eukaryotes > Animals > Reptiles > Squamata)
Derived from the reference map by orthology, which does not show that the pathway is active here.
Class: Pathway map

## Fatty acid biosynthesis, elongation (module M00083, complete in this genome)
1. Acetyl-[acyl-carrier protein] + Malonyl-[acyl-carrier protein] => Acetoacetyl-[acp]. Acetyl-[acyl-carrier protein] + Malonyl-[acyl-carrier protein] <=> Acetoacetyl-[acp] + CO2 + Acyl-carrier protein (R04355, EC 2.3.1.179, 2.3.1.85). Catalysed by fatty acid synthase, animal type: FASN (128342414); 3-oxoacyl-[acyl-carrier-protein] synthase II: OXSM (128330695).
2. Acetoacetyl-[acp] => (3R)-3-Hydroxybutanoyl-[acyl-carrier protein]. (3R)-3-Hydroxybutanoyl-[acyl-carrier protein] + NADP+ <=> Acetoacetyl-[acp] + NADPH + H+ (R04533, EC 2.3.1.85, 1.1.1.-). Catalysed by fatty acid synthase, animal type: FASN; carbonyl reductase 4 / 3-oxoacyl-[acyl-carrier protein] reductase beta subunit: CBR4 (128328116).
3. (3R)-3-Hydroxybutanoyl-[acyl-carrier protein] => But-2-enoyl-[acyl-carrier protein]. (3R)-3-Hydroxybutanoyl-[acyl-carrier protein] <=> But-2-enoyl-[acyl-carrier protein] + H2O (R04428, EC 2.3.1.85, 4.2.1.-). Catalysed by fatty acid synthase, animal type: FASN; 3-hydroxyacyl-thioester dehydratase, animal type: HTD2 (128341756).
4. But-2-enoyl-[acyl-carrier protein] => Butyryl-[acp]. Butyryl-[acp] + NADP+ <=> But-2-enoyl-[acyl-carrier protein] + NADPH + H+ (R04430, EC 2.3.1.85, 1.3.1.-). Catalysed by fatty acid synthase, animal type: FASN; mitochondrial enoyl-[acyl-carrier protein] reductase / trans-2-enoyl-CoA reductase: MECR (128332593).
5. Butyryl-[acp] + Malonyl-[acyl-carrier protein] => 3-Oxohexanoyl-[acp]. Butyryl-[acp] + Malonyl-[acyl-carrier protein] <=> 3-Oxohexanoyl-[acp] + CO2 + Acyl-carrier protein (R04952, EC 2.3.1.179, 2.3.1.85). Catalysed by fatty acid synthase, animal type: FASN; 3-oxoacyl-[acyl-carrier-protein] synthase II: OXSM.
6. 3-Oxohexanoyl-[acp] => (3R)-3-Hydroxyhexanoyl-[acyl-carrier protein]. (3R)-3-Hydroxyhexanoyl-[acyl-carrier protein] + NADP+ <=> 3-Oxohexanoyl-[acp] + NADPH + H+ (R04953, EC 2.3.1.85, 1.1.1.-). Catalysed by fatty acid synthase, animal type: FASN; carbonyl reductase 4 / 3-oxoacyl-[acyl-carrier protein] reductase beta subunit: CBR4.
7. (3R)-3-Hydroxyhexanoyl-[acyl-carrier protein] => trans-Hex-2-enoyl-[acp]. (3R)-3-Hydroxyhexanoyl-[acyl-carrier protein] <=> trans-Hex-2-enoyl-[acp] + H2O (R04954, EC 2.3.1.85, 4.2.1.-). Catalysed by fatty acid synthase, animal type: FASN; 3-hydroxyacyl-thioester dehydratase, animal type: HTD2.
8. trans-Hex-2-enoyl-[acp] => Hexanoyl-[acp]. Hexanoyl-[acp] + NADP+ <=> trans-Hex-2-enoyl-[acp] + NADPH + H+ (R04956, EC 2.3.1.85, 1.3.1.-). Catalysed by fatty acid synthase, animal type: FASN; mitochondrial enoyl-[acyl-carrier protein] reductase / trans-2-enoyl-CoA reductase: MECR.
9. Hexanoyl-[acp] + Malonyl-[acyl-carrier protein] => 3-Oxooctanoyl-[acp]. Hexanoyl-[acp] + Malonyl-[acyl-carrier protein] <=> 3-Oxooctanoyl-[acp] + CO2 + Acyl-carrier protein (R04957, EC 2.3.1.179, 2.3.1.85). Catalysed by fatty acid synthase, animal type: FASN; 3-oxoacyl-[acyl-carrier-protein] synthase II: OXSM.
10. 3-Oxooctanoyl-[acp] => (3R)-3-Hydroxyoctanoyl-[acyl-carrier protein]. (3R)-3-Hydroxyoctanoyl-[acyl-carrier protein] + NADP+ <=> 3-Oxooctanoyl-[acp] + NADPH + H+ (R04536, EC 2.3.1.85, 1.1.1.-). Catalysed by fatty acid synthase, animal type: FASN; carbonyl reductase 4 / 3-oxoacyl-[acyl-carrier protein] reductase beta subunit: CBR4.
11. (3R)-3-Hydroxyoctanoyl-[acyl-carrier protein] => trans-Oct-2-enoyl-[acp]. (3R)-3-Hydroxyoctanoyl-[acyl-carrier protein] <=> trans-Oct-2-enoyl-[acp] + H2O (R04537, EC 2.3.1.85, 4.2.1.-). Catalysed by fatty acid synthase, animal type: FASN; 3-hydroxyacyl-thioester dehydratase, animal type: HTD2.
12. trans-Oct-2-enoyl-[acp] => Octanoyl-[acp]. Octanoyl-[acp] + NADP+ <=> trans-Oct-2-enoyl-[acp] + NADPH + H+ (R04959, EC 2.3.1.85, 1.3.1.-). Catalysed by fatty acid synthase, animal type: FASN; mitochondrial enoyl-[acyl-carrier protein] reductase / trans-2-enoyl-CoA reductase: MECR.
13. Octanoyl-[acp] + Malonyl-[acyl-carrier protein] => 3-Oxodecanoyl-[acp]. Octanoyl-[acp] + Malonyl-[acyl-carrier protein] <=> 3-Oxodecanoyl-[acp] + CO2 + Acyl-carrier protein (R04960, EC 2.3.1.179, 2.3.1.85). Catalysed by fatty acid synthase, animal type: FASN; 3-oxoacyl-[acyl-carrier-protein] synthase II: OXSM.
14. 3-Oxodecanoyl-[acp] => (3R)-3-Hydroxydecanoyl-[acyl-carrier protein]. (3R)-3-Hydroxydecanoyl-[acyl-carrier protein] + NADP+ <=> 3-Oxodecanoyl-[acp] + NADPH (R04534, EC 2.3.1.85, 1.1.1.-). Catalysed by fatty acid synthase, animal type: FASN; carbonyl reductase 4 / 3-oxoacyl-[acyl-carrier protein] reductase beta subunit: CBR4.
15. (3R)-3-Hydroxydecanoyl-[acyl-carrier protein] => trans-Dec-2-enoyl-[acp]. (3R)-3-Hydroxydecanoyl-[acyl-carrier protein] <=> trans-Dec-2-enoyl-[acp] + H2O (R04535, EC 2.3.1.85, 4.2.1.-). Catalysed by fatty acid synthase, animal type: FASN; 3-hydroxyacyl-thioester dehydratase, animal type: HTD2.
16. trans-Dec-2-enoyl-[acp] => Decanoyl-[acp]. Decanoyl-[acp] + NADP+ <=> trans-Dec-2-enoyl-[acp] + NADPH + H+ (R04962, EC 2.3.1.85, 1.3.1.-). Catalysed by fatty acid synthase, animal type: FASN; mitochondrial enoyl-[acyl-carrier protein] reductase / trans-2-enoyl-CoA reductase: MECR.
17. Decanoyl-[acp] + Malonyl-[acyl-carrier protein] => 3-Oxododecanoyl-[acp]. Decanoyl-[acp] + Malonyl-[acyl-carrier protein] <=> 3-Oxododecanoyl-[acp] + CO2 + Acyl-carrier protein (R04963, EC 2.3.1.179, 2.3.1.85). Catalysed by fatty acid synthase, animal type: FASN; 3-oxoacyl-[acyl-carrier-protein] synthase II: OXSM.
18. 3-Oxododecanoyl-[acp] => (3R)-3-Hydroxydodecanoyl-[acyl-carrier protein]. (3R)-3-Hydroxydodecanoyl-[acyl-carrier protein] + NADP+ <=> 3-Oxododecanoyl-[acp] + NADPH + H+ (R04964, EC 2.3.1.85, 1.1.1.-). Catalysed by fatty acid synthase, animal type: FASN; carbonyl reductase 4 / 3-oxoacyl-[acyl-carrier protein] reductase beta subunit: CBR4.
19. (3R)-3-Hydroxydodecanoyl-[acyl-carrier protein] => trans-Dodec-2-enoyl-[acp]. (3R)-3-Hydroxydodecanoyl-[acyl-carrier protein] <=> trans-Dodec-2-enoyl-[acp] + H2O (R04965, EC 2.3.1.85, 4.2.1.-). Catalysed by fatty acid synthase, animal type: FASN; 3-hydroxyacyl-thioester dehydratase, animal type: HTD2.
20. trans-Dodec-2-enoyl-[acp] => Dodecanoyl-[acyl-carrier protein]. Dodecanoyl-[acyl-carrier protein] + NADP+ <=> trans-Dodec-2-enoyl-[acp] + NADPH + H+ (R04725, EC 2.3.1.85, 1.3.1.-). Catalysed by fatty acid synthase, animal type: FASN; mitochondrial enoyl-[acyl-carrier protein] reductase / trans-2-enoyl-CoA reductase: MECR.
21. Dodecanoyl-[acyl-carrier protein] + Malonyl-[acyl-carrier protein] => 3-Oxotetradecanoyl-[acp]. Dodecanoyl-[acyl-carrier protein] + Malonyl-[acyl-carrier protein] <=> 3-Oxotetradecanoyl-[acp] + CO2 + Acyl-carrier protein (R04726, EC 2.3.1.179, 2.3.1.85). Catalysed by fatty acid synthase, animal type: FASN; 3-oxoacyl-[acyl-carrier-protein] synthase II: OXSM.
22. 3-Oxotetradecanoyl-[acp] => (3R)-3-Hydroxytetradecanoyl-[acyl-carrier protein]. (3R)-3-Hydroxytetradecanoyl-[acyl-carrier protein] + NADP+ <=> 3-Oxotetradecanoyl-[acp] + NADPH + H+ (R04566, EC 2.3.1.85, 1.1.1.-). Catalysed by fatty acid synthase, animal type: FASN; carbonyl reductase 4 / 3-oxoacyl-[acyl-carrier protein] reductase beta subunit: CBR4.
23. (3R)-3-Hydroxytetradecanoyl-[acyl-carrier protein] => trans-Tetradec-2-enoyl-[acp]. (3R)-3-Hydroxytetradecanoyl-[acyl-carrier protein] <=> trans-Tetradec-2-enoyl-[acp] + H2O (R04568, EC 2.3.1.85, 4.2.1.-). Catalysed by fatty acid synthase, animal type: FASN; 3-hydroxyacyl-thioester dehydratase, animal type: HTD2.
24. trans-Tetradec-2-enoyl-[acp] => Tetradecanoyl-[acp]. Tetradecanoyl-[acp] + NADP+ <=> trans-Tetradec-2-enoyl-[acp] + NADPH + H+ (R04967, EC 2.3.1.85, 1.3.1.-). Catalysed by fatty acid synthase, animal type: FASN; mitochondrial enoyl-[acyl-carrier protein] reductase / trans-2-enoyl-CoA reductase: MECR.
25. Tetradecanoyl-[acp] + Malonyl-[acyl-carrier protein] => 3-Oxohexadecanoyl-[acp]. Tetradecanoyl-[acp] + Malonyl-[acyl-carrier protein] <=> 3-Oxohexadecanoyl-[acp] + CO2 + Acyl-carrier protein (R04968, EC 2.3.1.179, 2.3.1.85). Catalysed by fatty acid synthase, animal type: FASN; 3-oxoacyl-[acyl-carrier-protein] synthase II: OXSM.
26. 3-Oxohexadecanoyl-[acp] => (3R)-3-Hydroxypalmitoyl-[acyl-carrier protein]. (3R)-3-Hydroxypalmitoyl-[acyl-carrier protein] + NADP+ <=> 3-Oxohexadecanoyl-[acp] + NADPH + H+ (R04543, EC 2.3.1.85, 1.1.1.-). Catalysed by fatty acid synthase, animal type: FASN; carbonyl reductase 4 / 3-oxoacyl-[acyl-carrier protein] reductase beta subunit: CBR4.
27. (3R)-3-Hydroxypalmitoyl-[acyl-carrier protein] => trans-Hexadec-2-enoyl-[acp]. (3R)-3-Hydroxypalmitoyl-[acyl-carrier protein] <=> trans-Hexadec-2-enoyl-[acp] + H2O (R04544, EC 2.3.1.85, 4.2.1.-). Catalysed by fatty acid synthase, animal type: FASN; 3-hydroxyacyl-thioester dehydratase, animal type: HTD2.
28. trans-Hexadec-2-enoyl-[acp] => Hexadecanoyl-[acp]. Hexadecanoyl-[acp] + NADP+ <=> trans-Hexadec-2-enoyl-[acp] + NADPH + H+ (R04970, EC 2.3.1.85, 1.3.1.-). Catalysed by fatty acid synthase, animal type: FASN; mitochondrial enoyl-[acyl-carrier protein] reductase / trans-2-enoyl-CoA reductase: MECR.

## beta-Oxidation (module M00087, complete in this genome)
1. Palmitoyl-CoA => trans-Hexadec-2-enoyl-CoA. Palmitoyl-CoA + FAD <=> trans-Hexadec-2-enoyl-CoA + FADH2 (R01279, EC 1.3.3.6, 1.3.8.7, 1.3.8.8, 1.3.8.9). Catalysed by acyl-CoA oxidase: ACOX3 (128327754), ACOX1 (128346253); acyl-CoA dehydrogenase: ACADM (128323715); long-chain-acyl-CoA dehydrogenase: ACADL (128340256), 128340325; very long chain acyl-CoA dehydrogenase: ACADVL (128331405), 128349410.
2. trans-Hexadec-2-enoyl-CoA <=> (S)-3-Hydroxyhexadecanoyl-CoA. (S)-3-Hydroxyhexadecanoyl-CoA <=> trans-Hexadec-2-enoyl-CoA + H2O (R04738, EC 4.2.1.17). Catalysed by enoyl-CoA hydratase: ECHS1 (128351789); enoyl-CoA hydratase / 3-hydroxyacyl-CoA dehydrogenase / 3,2-trans-enoyl-CoA isomerase: EHHADH (128351913); enoyl-CoA hydratase / long-chain 3-hydroxyacyl-CoA dehydrogenase: HADHA (128325060).
3. (S)-3-Hydroxyhexadecanoyl-CoA <=> 3-Oxopalmitoyl-CoA. (S)-3-Hydroxyhexadecanoyl-CoA + NAD+ <=> 3-Oxopalmitoyl-CoA + NADH + H+ (R04737, EC 1.1.1.211, 1.1.1.35). Catalysed by 3-hydroxyacyl-CoA dehydrogenase: HADH (128326176); enoyl-CoA hydratase / 3-hydroxyacyl-CoA dehydrogenase / 3,2-trans-enoyl-CoA isomerase: EHHADH; enoyl-CoA hydratase / long-chain 3-hydroxyacyl-CoA dehydrogenase: HADHA.
4. 3-Oxopalmitoyl-CoA <=> Tetradecanoyl-CoA + Acetyl-CoA. Tetradecanoyl-CoA + Acetyl-CoA <=> CoA + 3-Oxopalmitoyl-CoA (R03991, EC 2.3.1.16). Catalysed by acetyl-CoA acyltransferase 2: ACAA2 (128347967); acetyl-CoA acyltransferase: HADHB (128325127); acetyl-CoA acyltransferase 1: ACAA1 (128329320).
5. Tetradecanoyl-CoA => trans-Tetradec-2-enoyl-CoA. Tetradecanoyl-CoA + FAD <=> trans-Tetradec-2-enoyl-CoA + FADH2 (R03990, EC 1.3.3.6, 1.3.8.7, 1.3.8.8, 1.3.8.9). Catalysed by acyl-CoA oxidase: ACOX3, ACOX1; acyl-CoA dehydrogenase: ACADM; long-chain-acyl-CoA dehydrogenase: ACADL, 128340325; very long chain acyl-CoA dehydrogenase: ACADVL, 128349410.
6. trans-Tetradec-2-enoyl-CoA <=> (S)-3-Hydroxytetradecanoyl-CoA. (S)-3-Hydroxytetradecanoyl-CoA <=> trans-Tetradec-2-enoyl-CoA + H2O (R04740, EC 4.2.1.17). Catalysed by enoyl-CoA hydratase: ECHS1; enoyl-CoA hydratase / 3-hydroxyacyl-CoA dehydrogenase / 3,2-trans-enoyl-CoA isomerase: EHHADH; enoyl-CoA hydratase / long-chain 3-hydroxyacyl-CoA dehydrogenase: HADHA.
7. (S)-3-Hydroxytetradecanoyl-CoA <=> 3-Oxotetradecanoyl-CoA. (S)-3-Hydroxytetradecanoyl-CoA + NAD+ <=> 3-Oxotetradecanoyl-CoA + NADH (R04739, EC 1.1.1.211, 1.1.1.35). Catalysed by 3-hydroxyacyl-CoA dehydrogenase: HADH; enoyl-CoA hydratase / 3-hydroxyacyl-CoA dehydrogenase / 3,2-trans-enoyl-CoA isomerase: EHHADH; enoyl-CoA hydratase / long-chain 3-hydroxyacyl-CoA dehydrogenase: HADHA.
8. 3-Oxotetradecanoyl-CoA <=> Lauroyl-CoA + Acetyl-CoA. Lauroyl-CoA + Acetyl-CoA <=> CoA + 3-Oxotetradecanoyl-CoA (R03858, EC 2.3.1.16). Catalysed by acetyl-CoA acyltransferase 2: ACAA2; acetyl-CoA acyltransferase: HADHB; acetyl-CoA acyltransferase 1: ACAA1.
9. Lauroyl-CoA => 2-trans-Dodecenoyl-CoA. Lauroyl-CoA + FAD <=> 2-trans-Dodecenoyl-CoA + FADH2 (R03857, EC 1.3.3.6, 1.3.8.7, 1.3.8.8). Catalysed by acyl-CoA oxidase: ACOX3, ACOX1; acyl-CoA dehydrogenase: ACADM; long-chain-acyl-CoA dehydrogenase: ACADL, 128340325.
10. 2-trans-Dodecenoyl-CoA <=> (S)-3-Hydroxydodecanoyl-CoA. (S)-3-Hydroxydodecanoyl-CoA <=> 2-trans-Dodecenoyl-CoA + H2O (R04170, EC 4.2.1.17). Catalysed by enoyl-CoA hydratase: ECHS1; enoyl-CoA hydratase / 3-hydroxyacyl-CoA dehydrogenase / 3,2-trans-enoyl-CoA isomerase: EHHADH; enoyl-CoA hydratase / long-chain 3-hydroxyacyl-CoA dehydrogenase: HADHA.
11. (S)-3-Hydroxydodecanoyl-CoA <=> 3-Oxododecanoyl-CoA. (S)-3-Hydroxydodecanoyl-CoA + NAD+ <=> 3-Oxododecanoyl-CoA + NADH + H+ (R04741, EC 1.1.1.211, 1.1.1.35). Catalysed by 3-hydroxyacyl-CoA dehydrogenase: HADH; enoyl-CoA hydratase / 3-hydroxyacyl-CoA dehydrogenase / 3,2-trans-enoyl-CoA isomerase: EHHADH; enoyl-CoA hydratase / long-chain 3-hydroxyacyl-CoA dehydrogenase: HADHA.
12. 3-Oxododecanoyl-CoA <=> Decanoyl-CoA + Acetyl-CoA. Decanoyl-CoA + Acetyl-CoA <=> CoA + 3-Oxododecanoyl-CoA (R04742, EC 2.3.1.16). Catalysed by acetyl-CoA acyltransferase 2: ACAA2; acetyl-CoA acyltransferase: HADHB; acetyl-CoA acyltransferase 1: ACAA1.
13. Decanoyl-CoA => trans-Dec-2-enoyl-CoA. Decanoyl-CoA + FAD <=> trans-Dec-2-enoyl-CoA + FADH2 (R04754, EC 1.3.3.6, 1.3.8.7, 1.3.8.8). Catalysed by acyl-CoA oxidase: ACOX3, ACOX1; acyl-CoA dehydrogenase: ACADM; long-chain-acyl-CoA dehydrogenase: ACADL, 128340325.
14. trans-Dec-2-enoyl-CoA <=> (S)-Hydroxydecanoyl-CoA. (S)-Hydroxydecanoyl-CoA <=> trans-Dec-2-enoyl-CoA + H2O (R04744, EC 4.2.1.17). Catalysed by enoyl-CoA hydratase: ECHS1; enoyl-CoA hydratase / 3-hydroxyacyl-CoA dehydrogenase / 3,2-trans-enoyl-CoA isomerase: EHHADH; enoyl-CoA hydratase / long-chain 3-hydroxyacyl-CoA dehydrogenase: HADHA.
15. (S)-Hydroxydecanoyl-CoA <=> 3-Oxodecanoyl-CoA. (S)-Hydroxydecanoyl-CoA + NAD+ <=> 3-Oxodecanoyl-CoA + NADH + H+ (R04743, EC 1.1.1.211, 1.1.1.35). Catalysed by 3-hydroxyacyl-CoA dehydrogenase: HADH; enoyl-CoA hydratase / 3-hydroxyacyl-CoA dehydrogenase / 3,2-trans-enoyl-CoA isomerase: EHHADH; enoyl-CoA hydratase / long-chain 3-hydroxyacyl-CoA dehydrogenase: HADHA.
16. 3-Oxodecanoyl-CoA <=> Octanoyl-CoA + Acetyl-CoA. Octanoyl-CoA + Acetyl-CoA <=> CoA + 3-Oxodecanoyl-CoA (R03778, EC 2.3.1.16). Catalysed by acetyl-CoA acyltransferase 2: ACAA2; acetyl-CoA acyltransferase: HADHB; acetyl-CoA acyltransferase 1: ACAA1.
17. Octanoyl-CoA => trans-Oct-2-enoyl-CoA. Octanoyl-CoA + FAD <=> trans-Oct-2-enoyl-CoA + FADH2 (R03777, EC 1.3.3.6, 1.3.8.7, 1.3.8.8). Catalysed by acyl-CoA oxidase: ACOX3, ACOX1; acyl-CoA dehydrogenase: ACADM; long-chain-acyl-CoA dehydrogenase: ACADL, 128340325.
18. trans-Oct-2-enoyl-CoA <=> (S)-3-Hydroxyoctanoyl-CoA. (S)-3-Hydroxyoctanoyl-CoA <=> trans-Oct-2-enoyl-CoA + H2O (R04746, EC 4.2.1.17). Catalysed by enoyl-CoA hydratase: ECHS1; enoyl-CoA hydratase / 3-hydroxyacyl-CoA dehydrogenase / 3,2-trans-enoyl-CoA isomerase: EHHADH; enoyl-CoA hydratase / long-chain 3-hydroxyacyl-CoA dehydrogenase: HADHA.
19. (S)-3-Hydroxyoctanoyl-CoA <=> 3-Oxooctanoyl-CoA. (S)-3-Hydroxyoctanoyl-CoA + NAD+ <=> 3-Oxooctanoyl-CoA + NADH + H+ (R04745, EC 1.1.1.211, 1.1.1.35). Catalysed by 3-hydroxyacyl-CoA dehydrogenase: HADH; enoyl-CoA hydratase / 3-hydroxyacyl-CoA dehydrogenase / 3,2-trans-enoyl-CoA isomerase: EHHADH; enoyl-CoA hydratase / long-chain 3-hydroxyacyl-CoA dehydrogenase: HADHA.
20. 3-Oxooctanoyl-CoA <=> Hexanoyl-CoA + Acetyl-CoA. Hexanoyl-CoA + Acetyl-CoA <=> CoA + 3-Oxooctanoyl-CoA (R04747, EC 2.3.1.16). Catalysed by acetyl-CoA acyltransferase 2: ACAA2; acetyl-CoA acyltransferase: HADHB; acetyl-CoA acyltransferase 1: ACAA1.
21. Hexanoyl-CoA => trans-Hex-2-enoyl-CoA. Hexanoyl-CoA + FAD <=> trans-Hex-2-enoyl-CoA + FADH2 (R04751, EC 1.3.3.6, 1.3.8.1, 1.3.8.5, 1.3.8.7, 1.3.8.8). Catalysed by acyl-CoA oxidase: ACOX3, ACOX1; butyryl-CoA dehydrogenase: ACADS (128338264); acyl-CoA dehydrogenase: ACADM; long-chain-acyl-CoA dehydrogenase: ACADL, 128340325; short-chain 2-methylacyl-CoA dehydrogenase: ACADSB (128349943).
22. trans-Hex-2-enoyl-CoA <=> (S)-Hydroxyhexanoyl-CoA. (S)-Hydroxyhexanoyl-CoA <=> trans-Hex-2-enoyl-CoA + H2O (R04749, EC 4.2.1.17). Catalysed by enoyl-CoA hydratase: ECHS1; enoyl-CoA hydratase / 3-hydroxyacyl-CoA dehydrogenase / 3,2-trans-enoyl-CoA isomerase: EHHADH; enoyl-CoA hydratase / long-chain 3-hydroxyacyl-CoA dehydrogenase: HADHA.
23. (S)-Hydroxyhexanoyl-CoA <=> 3-Oxohexanoyl-CoA. (S)-Hydroxyhexanoyl-CoA + NAD+ <=> 3-Oxohexanoyl-CoA + NADH + H+ (R04748, EC 1.1.1.211, 1.1.1.35). Catalysed by 3-hydroxyacyl-CoA dehydrogenase: HADH; enoyl-CoA hydratase / 3-hydroxyacyl-CoA dehydrogenase / 3,2-trans-enoyl-CoA isomerase: EHHADH; enoyl-CoA hydratase / long-chain 3-hydroxyacyl-CoA dehydrogenase: HADHA.
24. 3-Oxohexanoyl-CoA <=> Butanoyl-CoA + Acetyl-CoA. Acetyl-CoA + Butanoyl-CoA <=> CoA + 3-Oxohexanoyl-CoA (R01177, EC 2.3.1.16, 2.3.1.9). Catalysed by acetyl-CoA C-acetyltransferase: ACAT2 (128344435), ACAT1 (128351436); acetyl-CoA acyltransferase 2: ACAA2; acetyl-CoA acyltransferase: HADHB; acetyl-CoA acyltransferase 1: ACAA1.
